KBase model GCF_000189775.2: Valine, leucine and isoleucine biosynthesis
Organism: Thermoanaerobacterium xylanolyticum LX-11
9 reactions and 7 genes.
The model file names no subsystems; reactions are grouped by the subsystem or pathway that their identifiers have in BiGG, VMH, KEGG or MetaCyc, so a group may be only a fragment of its pathway.

1. acetyl-CoA:3-methyl-2-oxobutanoate C-acetyltransferase (thioester-hydrolysing, carboxymethyl-forming), EC 2.3.3.13, 4.1.3.12
   H2O + Acetyl-CoA + 3-Methyl-2-oxobutanoate → CoA + H+ + 2-Isopropylmalate  (cytosol)
   Genes: THEXY_RS00075

2. 2-Isopropylmalate hydro-lyase, EC 4.2.1.33
   2-Isopropylmalate ⇌ H2O + 2-Isopropylmaleate  (cytosol)
   Genes: THEXY_RS00085 or THEXY_RS00080 or (THEXY_RS00085 and THEXY_RS00080)

3. 3-Isopropylmalate hydro-lyase, EC 4.2.1.33
   3-Isopropylmalate ⇌ H2O + 2-Isopropylmaleate  (cytosol)
   Genes: THEXY_RS00085 or THEXY_RS00080 or (THEXY_RS00085 and THEXY_RS00080)

4. (S)-2-Aceto-2-hydroxybutanoate:NADP+ oxidoreductase (isomerizing), EC 1.1.1.86, 5.4.99.3
   2-Aceto-2-hydroxybutanoate ⇌ (R)-3-Hydroxy-3-methyl-2-oxopentanoate  (cytosol)
   Genes: THEXY_RS00070

5. (R)-2,3-Dihydroxy-3-methylpentanoate:NADP+ oxidoreductase (isomerizing), EC 1.1.1.86
   NADP + 2,3-Dihydroxy-3-methylvalerate ⇌ NADPH + H+ + (R)-3-Hydroxy-3-methyl-2-oxopentanoate  (cytosol)
   Genes: THEXY_RS00070

6. 3-Isopropylmalate:NAD+ oxidoreductase, EC 1.1.1.85
   NAD + 3-Isopropylmalate ⇌ NADH + H+ + 2-isopropyl-3-oxosuccinate  (cytosol)
   Genes: THEXY_RS00090

7. L-Isoleucine:NAD+ oxidoreductase(deaminating), EC 1.4.1.9
   H2O + NAD + L-Isoleucine ⇌ NADH + NH3 + H+ + 3MOP  (cytosol)
   Genes: THEXY_RS08335

8. (R)-2,3-Dihydroxy-3-methylpentanoate hydro-lyase, EC 4.2.1.9
   2,3-Dihydroxy-3-methylvalerate → H2O + 3MOP  (cytosol)
   Genes: THEXY_RS00095

9. (R)-2,3-Dihydroxy-3-methylbutanoate:NADP+ oxidoreductase (isomerizing), EC 1.1.1.86
   NADP + 2,3-Dihydroxy-isovalerate ⇌ NADPH + H+ + 2-Oxo-3-hydroxyisovalerate  (cytosol)
   Genes: THEXY_RS00070